One subsystem of ecModel (SysBioChalmers/EnzymeConstrained_humanModels), a genome-scale metabolic model of Homo sapiens: 74 reactions and 15 genes (part 1 of 2).

reaction | equation | compartment | EC | gene rule | PMID
HMR_5267 | 43 ATP + 43 H2O + mitoApo-[ACP] -> 43 ADP + 3 alanine + arginine + asparagine + 13 aspartate + cysteine + 9 glutamate + 3 glutamine + 3 glycine + histidine + 8 isoleucine + 10 leucine + 7 lysine + 5 methionine + 3 phenylalanine + 43 Pi + 5 proline + 3 serine + threonine + 4 tyrosine + 6 valine | mitochondria | - | - | -
(arm) | antichymotrypsin + 211 ATP + 211 H2O -> pmet_HMR_5261 | lysosome | - | CTSA or LGMN or CTSZ or CTSH or CTSC or CTSD or CTSL or CTSV or CTSS or CTSB or TPP1 or CTSF or CTSO | -
(No1) | 1.5632e-07 prot_P10619 [extracellular] + pmet_HMR_5261 [lysosome] -> 211 ADP [lysosome] + 34 alanine [lysosome] + 16 arginine [lysosome] + 19 asparagine [lysosome] + 25 aspartate [lysosome] + 3 cysteine [lysosome] + 29 glutamate [lysosome] + 17 glutamine [lysosome] + 16 glycine [lysosome] + 9 histidine [lysosome] + 20 isoleucine [lysosome] + 59 leucine [lysosome] + 26 lysine [lysosome] + 14 methionine [lysosome] + 25 phenylalanine [lysosome] + 211 Pi [lysosome] + 16 proline [lysosome] + 30 serine [lysosome] + 29 threonine [lysosome] + 3 tryptophan [lysosome] + 9 tyrosine [lysosome] + 24 valine [lysosome] | several | - | CTSA | -
(No2) | pmet_HMR_5261 [lysosome] + 6.0386e-06 prot_Q99538 [extracellular] -> 211 ADP [lysosome] + 34 alanine [lysosome] + 16 arginine [lysosome] + 19 asparagine [lysosome] + 25 aspartate [lysosome] + 3 cysteine [lysosome] + 29 glutamate [lysosome] + 17 glutamine [lysosome] + 16 glycine [lysosome] + 9 histidine [lysosome] + 20 isoleucine [lysosome] + 59 leucine [lysosome] + 26 lysine [lysosome] + 14 methionine [lysosome] + 25 phenylalanine [lysosome] + 211 Pi [lysosome] + 16 proline [lysosome] + 30 serine [lysosome] + 29 threonine [lysosome] + 3 tryptophan [lysosome] + 9 tyrosine [lysosome] + 24 valine [lysosome] | several | - | LGMN | -
(No3) | pmet_HMR_5261 [lysosome] + 4.5687e-05 prot_Q9UBR2 [extracellular] -> 211 ADP [lysosome] + 34 alanine [lysosome] + 16 arginine [lysosome] + 19 asparagine [lysosome] + 25 aspartate [lysosome] + 3 cysteine [lysosome] + 29 glutamate [lysosome] + 17 glutamine [lysosome] + 16 glycine [lysosome] + 9 histidine [lysosome] + 20 isoleucine [lysosome] + 59 leucine [lysosome] + 26 lysine [lysosome] + 14 methionine [lysosome] + 25 phenylalanine [lysosome] + 211 Pi [lysosome] + 16 proline [lysosome] + 30 serine [lysosome] + 29 threonine [lysosome] + 3 tryptophan [lysosome] + 9 tyrosine [lysosome] + 24 valine [lysosome] | several | - | CTSZ | -
(No4) | pmet_HMR_5261 [lysosome] + 0.00010979 prot_P09668 [extracellular] -> 211 ADP [lysosome] + 34 alanine [lysosome] + 16 arginine [lysosome] + 19 asparagine [lysosome] + 25 aspartate [lysosome] + 3 cysteine [lysosome] + 29 glutamate [lysosome] + 17 glutamine [lysosome] + 16 glycine [lysosome] + 9 histidine [lysosome] + 20 isoleucine [lysosome] + 59 leucine [lysosome] + 26 lysine [lysosome] + 14 methionine [lysosome] + 25 phenylalanine [lysosome] + 211 Pi [lysosome] + 16 proline [lysosome] + 30 serine [lysosome] + 29 threonine [lysosome] + 3 tryptophan [lysosome] + 9 tyrosine [lysosome] + 24 valine [lysosome] | several | - | CTSH | -
(No5) | pmet_HMR_5261 [lysosome] + 9.4805e-07 prot_P53634 [extracellular] -> 211 ADP [lysosome] + 34 alanine [lysosome] + 16 arginine [lysosome] + 19 asparagine [lysosome] + 25 aspartate [lysosome] + 3 cysteine [lysosome] + 29 glutamate [lysosome] + 17 glutamine [lysosome] + 16 glycine [lysosome] + 9 histidine [lysosome] + 20 isoleucine [lysosome] + 59 leucine [lysosome] + 26 lysine [lysosome] + 14 methionine [lysosome] + 25 phenylalanine [lysosome] + 211 Pi [lysosome] + 16 proline [lysosome] + 30 serine [lysosome] + 29 threonine [lysosome] + 3 tryptophan [lysosome] + 9 tyrosine [lysosome] + 24 valine [lysosome] | several | - | CTSC | -
(No6) | pmet_HMR_5261 [lysosome] + 8.8464e-06 prot_P07339 [extracellular] -> 211 ADP [lysosome] + 34 alanine [lysosome] + 16 arginine [lysosome] + 19 asparagine [lysosome] + 25 aspartate [lysosome] + 3 cysteine [lysosome] + 29 glutamate [lysosome] + 17 glutamine [lysosome] + 16 glycine [lysosome] + 9 histidine [lysosome] + 20 isoleucine [lysosome] + 59 leucine [lysosome] + 26 lysine [lysosome] + 14 methionine [lysosome] + 25 phenylalanine [lysosome] + 211 Pi [lysosome] + 16 proline [lysosome] + 30 serine [lysosome] + 29 threonine [lysosome] + 3 tryptophan [lysosome] + 9 tyrosine [lysosome] + 24 valine [lysosome] | several | - | CTSD | -
(No7) | pmet_HMR_5261 [lysosome] + 5.5556e-06 prot_P07711 [extracellular] -> 211 ADP [lysosome] + 34 alanine [lysosome] + 16 arginine [lysosome] + 19 asparagine [lysosome] + 25 aspartate [lysosome] + 3 cysteine [lysosome] + 29 glutamate [lysosome] + 17 glutamine [lysosome] + 16 glycine [lysosome] + 9 histidine [lysosome] + 20 isoleucine [lysosome] + 59 leucine [lysosome] + 26 lysine [lysosome] + 14 methionine [lysosome] + 25 phenylalanine [lysosome] + 211 Pi [lysosome] + 16 proline [lysosome] + 30 serine [lysosome] + 29 threonine [lysosome] + 3 tryptophan [lysosome] + 9 tyrosine [lysosome] + 24 valine [lysosome] | several | - | CTSL | -
(No8) | pmet_HMR_5261 [lysosome] + 1.7806e-06 prot_O60911 [extracellular] -> 211 ADP [lysosome] + 34 alanine [lysosome] + 16 arginine [lysosome] + 19 asparagine [lysosome] + 25 aspartate [lysosome] + 3 cysteine [lysosome] + 29 glutamate [lysosome] + 17 glutamine [lysosome] + 16 glycine [lysosome] + 9 histidine [lysosome] + 20 isoleucine [lysosome] + 59 leucine [lysosome] + 26 lysine [lysosome] + 14 methionine [lysosome] + 25 phenylalanine [lysosome] + 211 Pi [lysosome] + 16 proline [lysosome] + 30 serine [lysosome] + 29 threonine [lysosome] + 3 tryptophan [lysosome] + 9 tyrosine [lysosome] + 24 valine [lysosome] | several | - | CTSV | -
(No9) | pmet_HMR_5261 [lysosome] + 6.3131e-06 prot_P25774 [extracellular] -> 211 ADP [lysosome] + 34 alanine [lysosome] + 16 arginine [lysosome] + 19 asparagine [lysosome] + 25 aspartate [lysosome] + 3 cysteine [lysosome] + 29 glutamate [lysosome] + 17 glutamine [lysosome] + 16 glycine [lysosome] + 9 histidine [lysosome] + 20 isoleucine [lysosome] + 59 leucine [lysosome] + 26 lysine [lysosome] + 14 methionine [lysosome] + 25 phenylalanine [lysosome] + 211 Pi [lysosome] + 16 proline [lysosome] + 30 serine [lysosome] + 29 threonine [lysosome] + 3 tryptophan [lysosome] + 9 tyrosine [lysosome] + 24 valine [lysosome] | several | - | CTSS | -
(No10) | pmet_HMR_5261 [lysosome] + 7.6313e-07 prot_P07858 [extracellular] -> 211 ADP [lysosome] + 34 alanine [lysosome] + 16 arginine [lysosome] + 19 asparagine [lysosome] + 25 aspartate [lysosome] + 3 cysteine [lysosome] + 29 glutamate [lysosome] + 17 glutamine [lysosome] + 16 glycine [lysosome] + 9 histidine [lysosome] + 20 isoleucine [lysosome] + 59 leucine [lysosome] + 26 lysine [lysosome] + 14 methionine [lysosome] + 25 phenylalanine [lysosome] + 211 Pi [lysosome] + 16 proline [lysosome] + 30 serine [lysosome] + 29 threonine [lysosome] + 3 tryptophan [lysosome] + 9 tyrosine [lysosome] + 24 valine [lysosome] | several | - | CTSB | -
(No11) | pmet_HMR_5261 [lysosome] + 6.6677e-06 prot_O14773 [extracellular] -> 211 ADP [lysosome] + 34 alanine [lysosome] + 16 arginine [lysosome] + 19 asparagine [lysosome] + 25 aspartate [lysosome] + 3 cysteine [lysosome] + 29 glutamate [lysosome] + 17 glutamine [lysosome] + 16 glycine [lysosome] + 9 histidine [lysosome] + 20 isoleucine [lysosome] + 59 leucine [lysosome] + 26 lysine [lysosome] + 14 methionine [lysosome] + 25 phenylalanine [lysosome] + 211 Pi [lysosome] + 16 proline [lysosome] + 30 serine [lysosome] + 29 threonine [lysosome] + 3 tryptophan [lysosome] + 9 tyrosine [lysosome] + 24 valine [lysosome] | several | - | TPP1 | -
(No12) | pmet_HMR_5261 [lysosome] + 9.5785e-05 prot_Q9UBX1 [extracellular] -> 211 ADP [lysosome] + 34 alanine [lysosome] + 16 arginine [lysosome] + 19 asparagine [lysosome] + 25 aspartate [lysosome] + 3 cysteine [lysosome] + 29 glutamate [lysosome] + 17 glutamine [lysosome] + 16 glycine [lysosome] + 9 histidine [lysosome] + 20 isoleucine [lysosome] + 59 leucine [lysosome] + 26 lysine [lysosome] + 14 methionine [lysosome] + 25 phenylalanine [lysosome] + 211 Pi [lysosome] + 16 proline [lysosome] + 30 serine [lysosome] + 29 threonine [lysosome] + 3 tryptophan [lysosome] + 9 tyrosine [lysosome] + 24 valine [lysosome] | several | - | CTSF | -
(No13) | pmet_HMR_5261 [lysosome] + 7.6313e-07 prot_P43234 [extracellular] -> 211 ADP [lysosome] + 34 alanine [lysosome] + 16 arginine [lysosome] + 19 asparagine [lysosome] + 25 aspartate [lysosome] + 3 cysteine [lysosome] + 29 glutamate [lysosome] + 17 glutamine [lysosome] + 16 glycine [lysosome] + 9 histidine [lysosome] + 20 isoleucine [lysosome] + 59 leucine [lysosome] + 26 lysine [lysosome] + 14 methionine [lysosome] + 25 phenylalanine [lysosome] + 211 Pi [lysosome] + 16 proline [lysosome] + 30 serine [lysosome] + 29 threonine [lysosome] + 3 tryptophan [lysosome] + 9 tyrosine [lysosome] + 24 valine [lysosome] | several | - | CTSO | -
(arm) | antitrypsin + 209 ATP + 209 H2O -> pmet_HMR_5263 | lysosome | - | CTSA or LGMN or CTSZ or CTSH or CTSC or CTSD or CTSL or CTSV or CTSS or CTSB or TPP1 or CTSF or CTSO | -
(No1) | 1.5632e-07 prot_P10619 [extracellular] + pmet_HMR_5263 [lysosome] -> 209 ADP [lysosome] + 26 alanine [lysosome] + 7 arginine [lysosome] + 19 asparagine [lysosome] + 24 aspartate [lysosome] + 3 cysteine [lysosome] + 32 glutamate [lysosome] + 18 glutamine [lysosome] + 24 glycine [lysosome] + 13 histidine [lysosome] + 20 isoleucine [lysosome] + 51 leucine [lysosome] + 34 lysine [lysosome] + 10 methionine [lysosome] + 27 phenylalanine [lysosome] + 209 Pi [lysosome] + 19 proline [lysosome] + 25 serine [lysosome] + 30 threonine [lysosome] + 3 tryptophan [lysosome] + 6 tyrosine [lysosome] + 27 valine [lysosome] | several | - | CTSA | -
(No2) | 6.0386e-06 prot_Q99538 [extracellular] + pmet_HMR_5263 [lysosome] -> 209 ADP [lysosome] + 26 alanine [lysosome] + 7 arginine [lysosome] + 19 asparagine [lysosome] + 24 aspartate [lysosome] + 3 cysteine [lysosome] + 32 glutamate [lysosome] + 18 glutamine [lysosome] + 24 glycine [lysosome] + 13 histidine [lysosome] + 20 isoleucine [lysosome] + 51 leucine [lysosome] + 34 lysine [lysosome] + 10 methionine [lysosome] + 27 phenylalanine [lysosome] + 209 Pi [lysosome] + 19 proline [lysosome] + 25 serine [lysosome] + 30 threonine [lysosome] + 3 tryptophan [lysosome] + 6 tyrosine [lysosome] + 27 valine [lysosome] | several | - | LGMN | -
(No3) | 4.5687e-05 prot_Q9UBR2 [extracellular] + pmet_HMR_5263 [lysosome] -> 209 ADP [lysosome] + 26 alanine [lysosome] + 7 arginine [lysosome] + 19 asparagine [lysosome] + 24 aspartate [lysosome] + 3 cysteine [lysosome] + 32 glutamate [lysosome] + 18 glutamine [lysosome] + 24 glycine [lysosome] + 13 histidine [lysosome] + 20 isoleucine [lysosome] + 51 leucine [lysosome] + 34 lysine [lysosome] + 10 methionine [lysosome] + 27 phenylalanine [lysosome] + 209 Pi [lysosome] + 19 proline [lysosome] + 25 serine [lysosome] + 30 threonine [lysosome] + 3 tryptophan [lysosome] + 6 tyrosine [lysosome] + 27 valine [lysosome] | several | - | CTSZ | -
(No4) | 0.00010979 prot_P09668 [extracellular] + pmet_HMR_5263 [lysosome] -> 209 ADP [lysosome] + 26 alanine [lysosome] + 7 arginine [lysosome] + 19 asparagine [lysosome] + 24 aspartate [lysosome] + 3 cysteine [lysosome] + 32 glutamate [lysosome] + 18 glutamine [lysosome] + 24 glycine [lysosome] + 13 histidine [lysosome] + 20 isoleucine [lysosome] + 51 leucine [lysosome] + 34 lysine [lysosome] + 10 methionine [lysosome] + 27 phenylalanine [lysosome] + 209 Pi [lysosome] + 19 proline [lysosome] + 25 serine [lysosome] + 30 threonine [lysosome] + 3 tryptophan [lysosome] + 6 tyrosine [lysosome] + 27 valine [lysosome] | several | - | CTSH | -
(No5) | 9.4805e-07 prot_P53634 [extracellular] + pmet_HMR_5263 [lysosome] -> 209 ADP [lysosome] + 26 alanine [lysosome] + 7 arginine [lysosome] + 19 asparagine [lysosome] + 24 aspartate [lysosome] + 3 cysteine [lysosome] + 32 glutamate [lysosome] + 18 glutamine [lysosome] + 24 glycine [lysosome] + 13 histidine [lysosome] + 20 isoleucine [lysosome] + 51 leucine [lysosome] + 34 lysine [lysosome] + 10 methionine [lysosome] + 27 phenylalanine [lysosome] + 209 Pi [lysosome] + 19 proline [lysosome] + 25 serine [lysosome] + 30 threonine [lysosome] + 3 tryptophan [lysosome] + 6 tyrosine [lysosome] + 27 valine [lysosome] | several | - | CTSC | -
(No6) | 8.8464e-06 prot_P07339 [extracellular] + pmet_HMR_5263 [lysosome] -> 209 ADP [lysosome] + 26 alanine [lysosome] + 7 arginine [lysosome] + 19 asparagine [lysosome] + 24 aspartate [lysosome] + 3 cysteine [lysosome] + 32 glutamate [lysosome] + 18 glutamine [lysosome] + 24 glycine [lysosome] + 13 histidine [lysosome] + 20 isoleucine [lysosome] + 51 leucine [lysosome] + 34 lysine [lysosome] + 10 methionine [lysosome] + 27 phenylalanine [lysosome] + 209 Pi [lysosome] + 19 proline [lysosome] + 25 serine [lysosome] + 30 threonine [lysosome] + 3 tryptophan [lysosome] + 6 tyrosine [lysosome] + 27 valine [lysosome] | several | - | CTSD | -
(No7) | 5.5556e-06 prot_P07711 [extracellular] + pmet_HMR_5263 [lysosome] -> 209 ADP [lysosome] + 26 alanine [lysosome] + 7 arginine [lysosome] + 19 asparagine [lysosome] + 24 aspartate [lysosome] + 3 cysteine [lysosome] + 32 glutamate [lysosome] + 18 glutamine [lysosome] + 24 glycine [lysosome] + 13 histidine [lysosome] + 20 isoleucine [lysosome] + 51 leucine [lysosome] + 34 lysine [lysosome] + 10 methionine [lysosome] + 27 phenylalanine [lysosome] + 209 Pi [lysosome] + 19 proline [lysosome] + 25 serine [lysosome] + 30 threonine [lysosome] + 3 tryptophan [lysosome] + 6 tyrosine [lysosome] + 27 valine [lysosome] | several | - | CTSL | -
(No8) | 1.7806e-06 prot_O60911 [extracellular] + pmet_HMR_5263 [lysosome] -> 209 ADP [lysosome] + 26 alanine [lysosome] + 7 arginine [lysosome] + 19 asparagine [lysosome] + 24 aspartate [lysosome] + 3 cysteine [lysosome] + 32 glutamate [lysosome] + 18 glutamine [lysosome] + 24 glycine [lysosome] + 13 histidine [lysosome] + 20 isoleucine [lysosome] + 51 leucine [lysosome] + 34 lysine [lysosome] + 10 methionine [lysosome] + 27 phenylalanine [lysosome] + 209 Pi [lysosome] + 19 proline [lysosome] + 25 serine [lysosome] + 30 threonine [lysosome] + 3 tryptophan [lysosome] + 6 tyrosine [lysosome] + 27 valine [lysosome] | several | - | CTSV | -
(No9) | 6.3131e-06 prot_P25774 [extracellular] + pmet_HMR_5263 [lysosome] -> 209 ADP [lysosome] + 26 alanine [lysosome] + 7 arginine [lysosome] + 19 asparagine [lysosome] + 24 aspartate [lysosome] + 3 cysteine [lysosome] + 32 glutamate [lysosome] + 18 glutamine [lysosome] + 24 glycine [lysosome] + 13 histidine [lysosome] + 20 isoleucine [lysosome] + 51 leucine [lysosome] + 34 lysine [lysosome] + 10 methionine [lysosome] + 27 phenylalanine [lysosome] + 209 Pi [lysosome] + 19 proline [lysosome] + 25 serine [lysosome] + 30 threonine [lysosome] + 3 tryptophan [lysosome] + 6 tyrosine [lysosome] + 27 valine [lysosome] | several | - | CTSS | -
(No10) | 7.6313e-07 prot_P07858 [extracellular] + pmet_HMR_5263 [lysosome] -> 209 ADP [lysosome] + 26 alanine [lysosome] + 7 arginine [lysosome] + 19 asparagine [lysosome] + 24 aspartate [lysosome] + 3 cysteine [lysosome] + 32 glutamate [lysosome] + 18 glutamine [lysosome] + 24 glycine [lysosome] + 13 histidine [lysosome] + 20 isoleucine [lysosome] + 51 leucine [lysosome] + 34 lysine [lysosome] + 10 methionine [lysosome] + 27 phenylalanine [lysosome] + 209 Pi [lysosome] + 19 proline [lysosome] + 25 serine [lysosome] + 30 threonine [lysosome] + 3 tryptophan [lysosome] + 6 tyrosine [lysosome] + 27 valine [lysosome] | several | - | CTSB | -
(No11) | 6.6677e-06 prot_O14773 [extracellular] + pmet_HMR_5263 [lysosome] -> 209 ADP [lysosome] + 26 alanine [lysosome] + 7 arginine [lysosome] + 19 asparagine [lysosome] + 24 aspartate [lysosome] + 3 cysteine [lysosome] + 32 glutamate [lysosome] + 18 glutamine [lysosome] + 24 glycine [lysosome] + 13 histidine [lysosome] + 20 isoleucine [lysosome] + 51 leucine [lysosome] + 34 lysine [lysosome] + 10 methionine [lysosome] + 27 phenylalanine [lysosome] + 209 Pi [lysosome] + 19 proline [lysosome] + 25 serine [lysosome] + 30 threonine [lysosome] + 3 tryptophan [lysosome] + 6 tyrosine [lysosome] + 27 valine [lysosome] | several | - | TPP1 | -
(No12) | 9.5785e-05 prot_Q9UBX1 [extracellular] + pmet_HMR_5263 [lysosome] -> 209 ADP [lysosome] + 26 alanine [lysosome] + 7 arginine [lysosome] + 19 asparagine [lysosome] + 24 aspartate [lysosome] + 3 cysteine [lysosome] + 32 glutamate [lysosome] + 18 glutamine [lysosome] + 24 glycine [lysosome] + 13 histidine [lysosome] + 20 isoleucine [lysosome] + 51 leucine [lysosome] + 34 lysine [lysosome] + 10 methionine [lysosome] + 27 phenylalanine [lysosome] + 209 Pi [lysosome] + 19 proline [lysosome] + 25 serine [lysosome] + 30 threonine [lysosome] + 3 tryptophan [lysosome] + 6 tyrosine [lysosome] + 27 valine [lysosome] | several | - | CTSF | -
(No13) | 7.6313e-07 prot_P43234 [extracellular] + pmet_HMR_5263 [lysosome] -> 209 ADP [lysosome] + 26 alanine [lysosome] + 7 arginine [lysosome] + 19 asparagine [lysosome] + 24 aspartate [lysosome] + 3 cysteine [lysosome] + 32 glutamate [lysosome] + 18 glutamine [lysosome] + 24 glycine [lysosome] + 13 histidine [lysosome] + 20 isoleucine [lysosome] + 51 leucine [lysosome] + 34 lysine [lysosome] + 10 methionine [lysosome] + 27 phenylalanine [lysosome] + 209 Pi [lysosome] + 19 proline [lysosome] + 25 serine [lysosome] + 30 threonine [lysosome] + 3 tryptophan [lysosome] + 6 tyrosine [lysosome] + 27 valine [lysosome] | several | - | CTSO | -
(arm) | 203 ATP + 203 H2O + haptoglobin -> pmet_HMR_5274 | lysosome | - | CTSA or LGMN or CTSZ or CTSH or CTSC or CTSD or CTSL or CTSV or CTSS or CTSB or TPP1 or CTSF or CTSO | -
(No1) | 1.5632e-07 prot_P10619 [extracellular] + pmet_HMR_5274 [lysosome] -> 203 ADP [lysosome] + 30 alanine [lysosome] + 9 arginine [lysosome] + 21 asparagine [lysosome] + 25 aspartate [lysosome] + 12 cysteine [lysosome] + 25 glutamate [lysosome] + 17 glutamine [lysosome] + 31 glycine [lysosome] + 13 histidine [lysosome] + 18 isoleucine [lysosome] + 31 leucine [lysosome] + 35 lysine [lysosome] + 5 methionine [lysosome] + 8 phenylalanine [lysosome] + 203 Pi [lysosome] + 21 proline [lysosome] + 18 serine [lysosome] + 22 threonine [lysosome] + 8 tryptophan [lysosome] + 21 tyrosine [lysosome] + 36 valine [lysosome] | several | - | CTSA | -
(No2) | 6.0386e-06 prot_Q99538 [extracellular] + pmet_HMR_5274 [lysosome] -> 203 ADP [lysosome] + 30 alanine [lysosome] + 9 arginine [lysosome] + 21 asparagine [lysosome] + 25 aspartate [lysosome] + 12 cysteine [lysosome] + 25 glutamate [lysosome] + 17 glutamine [lysosome] + 31 glycine [lysosome] + 13 histidine [lysosome] + 18 isoleucine [lysosome] + 31 leucine [lysosome] + 35 lysine [lysosome] + 5 methionine [lysosome] + 8 phenylalanine [lysosome] + 203 Pi [lysosome] + 21 proline [lysosome] + 18 serine [lysosome] + 22 threonine [lysosome] + 8 tryptophan [lysosome] + 21 tyrosine [lysosome] + 36 valine [lysosome] | several | - | LGMN | -
(No3) | 4.5687e-05 prot_Q9UBR2 [extracellular] + pmet_HMR_5274 [lysosome] -> 203 ADP [lysosome] + 30 alanine [lysosome] + 9 arginine [lysosome] + 21 asparagine [lysosome] + 25 aspartate [lysosome] + 12 cysteine [lysosome] + 25 glutamate [lysosome] + 17 glutamine [lysosome] + 31 glycine [lysosome] + 13 histidine [lysosome] + 18 isoleucine [lysosome] + 31 leucine [lysosome] + 35 lysine [lysosome] + 5 methionine [lysosome] + 8 phenylalanine [lysosome] + 203 Pi [lysosome] + 21 proline [lysosome] + 18 serine [lysosome] + 22 threonine [lysosome] + 8 tryptophan [lysosome] + 21 tyrosine [lysosome] + 36 valine [lysosome] | several | - | CTSZ | -
(No4) | 0.00010979 prot_P09668 [extracellular] + pmet_HMR_5274 [lysosome] -> 203 ADP [lysosome] + 30 alanine [lysosome] + 9 arginine [lysosome] + 21 asparagine [lysosome] + 25 aspartate [lysosome] + 12 cysteine [lysosome] + 25 glutamate [lysosome] + 17 glutamine [lysosome] + 31 glycine [lysosome] + 13 histidine [lysosome] + 18 isoleucine [lysosome] + 31 leucine [lysosome] + 35 lysine [lysosome] + 5 methionine [lysosome] + 8 phenylalanine [lysosome] + 203 Pi [lysosome] + 21 proline [lysosome] + 18 serine [lysosome] + 22 threonine [lysosome] + 8 tryptophan [lysosome] + 21 tyrosine [lysosome] + 36 valine [lysosome] | several | - | CTSH | -
(No5) | 9.4805e-07 prot_P53634 [extracellular] + pmet_HMR_5274 [lysosome] -> 203 ADP [lysosome] + 30 alanine [lysosome] + 9 arginine [lysosome] + 21 asparagine [lysosome] + 25 aspartate [lysosome] + 12 cysteine [lysosome] + 25 glutamate [lysosome] + 17 glutamine [lysosome] + 31 glycine [lysosome] + 13 histidine [lysosome] + 18 isoleucine [lysosome] + 31 leucine [lysosome] + 35 lysine [lysosome] + 5 methionine [lysosome] + 8 phenylalanine [lysosome] + 203 Pi [lysosome] + 21 proline [lysosome] + 18 serine [lysosome] + 22 threonine [lysosome] + 8 tryptophan [lysosome] + 21 tyrosine [lysosome] + 36 valine [lysosome] | several | - | CTSC | -
(No6) | 8.8464e-06 prot_P07339 [extracellular] + pmet_HMR_5274 [lysosome] -> 203 ADP [lysosome] + 30 alanine [lysosome] + 9 arginine [lysosome] + 21 asparagine [lysosome] + 25 aspartate [lysosome] + 12 cysteine [lysosome] + 25 glutamate [lysosome] + 17 glutamine [lysosome] + 31 glycine [lysosome] + 13 histidine [lysosome] + 18 isoleucine [lysosome] + 31 leucine [lysosome] + 35 lysine [lysosome] + 5 methionine [lysosome] + 8 phenylalanine [lysosome] + 203 Pi [lysosome] + 21 proline [lysosome] + 18 serine [lysosome] + 22 threonine [lysosome] + 8 tryptophan [lysosome] + 21 tyrosine [lysosome] + 36 valine [lysosome] | several | - | CTSD | -
(No7) | 5.5556e-06 prot_P07711 [extracellular] + pmet_HMR_5274 [lysosome] -> 203 ADP [lysosome] + 30 alanine [lysosome] + 9 arginine [lysosome] + 21 asparagine [lysosome] + 25 aspartate [lysosome] + 12 cysteine [lysosome] + 25 glutamate [lysosome] + 17 glutamine [lysosome] + 31 glycine [lysosome] + 13 histidine [lysosome] + 18 isoleucine [lysosome] + 31 leucine [lysosome] + 35 lysine [lysosome] + 5 methionine [lysosome] + 8 phenylalanine [lysosome] + 203 Pi [lysosome] + 21 proline [lysosome] + 18 serine [lysosome] + 22 threonine [lysosome] + 8 tryptophan [lysosome] + 21 tyrosine [lysosome] + 36 valine [lysosome] | several | - | CTSL | -

Subsystem: Protein degradation